# Metabolic pathways - Pedobacter roseus (part 2 of 7)
KEGG pathway proe01100
Organism: Pedobacter roseus (Prokaryotes > Bacteria > Bacteroidota > Pedobacter)
Genes are placed on KEGG's reference pathway by orthology. The organism may not use every step.

[Histidine biosynthesis, PRPP => histidine (module M00026, complete in this genome)]
10) L-Histidinal <=> L-Histidine. L-Histidinal + H2O + NAD+ <=> L-Histidine + NADH + H+ (R01163, EC 1.1.1.23). Catalysed by histidinol dehydrogenase: hisD.

[C5 isoprenoid biosynthesis, non-mevalonate pathway (module M00096, complete in this genome)]
1) D-Glyceraldehyde 3-phosphate + Pyruvate <=> 1-Deoxy-D-xylulose 5-phosphate. Pyruvate + D-Glyceraldehyde 3-phosphate <=> 1-Deoxy-D-xylulose 5-phosphate + CO2 (R05636, EC 2.2.1.7). Catalysed by 1-deoxy-D-xylulose-5-phosphate synthase: H9L23_20405.
2) 1-Deoxy-D-xylulose 5-phosphate <=> 2-C-Methyl-D-erythritol 4-phosphate. 2-C-Methyl-D-erythritol 4-phosphate + NADP+ <=> 1-Deoxy-D-xylulose 5-phosphate + NADPH + H+ (R05688, EC 1.1.1.267). Catalysed by 1-deoxy-D-xylulose-5-phosphate reductoisomerase: H9L23_04715.
3) 2-C-Methyl-D-erythritol 4-phosphate <=> 4-(Cytidine 5'-diphospho)-2-C-methyl-D-erythritol. 2-C-Methyl-D-erythritol 4-phosphate + CTP <=> 4-(Cytidine 5'-diphospho)-2-C-methyl-D-erythritol + Diphosphate (R05633, EC 2.7.7.60). Catalysed by 2-C-methyl-D-erythritol 4-phosphate cytidylyltransferase: H9L23_08615.
4) 4-(Cytidine 5'-diphospho)-2-C-methyl-D-erythritol <=> 2-Phospho-4-(cytidine 5'-diphospho)-2-C-methyl-D-erythritol. 4-(Cytidine 5'-diphospho)-2-C-methyl-D-erythritol + ATP <=> 2-Phospho-4-(cytidine 5'-diphospho)-2-C-methyl-D-erythritol + ADP (R05634, EC 2.7.1.148). Catalysed by 4-diphosphocytidyl-2-C-methyl-D-erythritol kinase: H9L23_14285.
5) 2-Phospho-4-(cytidine 5'-diphospho)-2-C-methyl-D-erythritol <=> 2-C-Methyl-D-erythritol 2,4-cyclodiphosphate. 2-Phospho-4-(cytidine 5'-diphospho)-2-C-methyl-D-erythritol <=> 2-C-Methyl-D-erythritol 2,4-cyclodiphosphate + CMP (R05637, EC 4.6.1.12). Catalysed by 2-C-methyl-D-erythritol 2,4-cyclodiphosphate synthase: H9L23_24690.
6) 2-C-Methyl-D-erythritol 2,4-cyclodiphosphate <=> 1-Hydroxy-2-methyl-2-butenyl 4-diphosphate. 2-C-Methyl-D-erythritol 2,4-cyclodiphosphate + 2 Reduced ferredoxin <=> 1-Hydroxy-2-methyl-2-butenyl 4-diphosphate + H2O + 2 Oxidized ferredoxin (R08689, EC 1.17.7.1). Catalysed by (E)-4-hydroxy-3-methylbut-2-enyl-diphosphate synthase: ispG (H9L23_17285). Alternatively: 1-Hydroxy-2-methyl-2-butenyl 4-diphosphate + H2O + Oxidized flavodoxin <=> 2-C-Methyl-D-erythritol 2,4-cyclodiphosphate + Reduced flavodoxin (R10859, EC 1.17.7.3). Catalysed by (E)-4-hydroxy-3-methylbut-2-enyl-diphosphate synthase: ispG.
7) 1-Hydroxy-2-methyl-2-butenyl 4-diphosphate <=> Isopentenyl diphosphate. 1-Hydroxy-2-methyl-2-butenyl 4-diphosphate + 2 Reduced ferredoxin + 2 H+ <=> Isopentenyl diphosphate + 2 Oxidized ferredoxin + H2O (R05884, EC 1.17.7.4). Catalysed by 4-hydroxy-3-methylbut-2-en-1-yl diphosphate reductase: H9L23_26340.
8) Isopentenyl diphosphate <=> Dimethylallyl diphosphate (R01123, EC 5.3.3.2). Catalysed by isopentenyl-diphosphate Delta-isomerase: idi (H9L23_08820).

[Deoxyribonucleotide biosynthesis, ADP/GDP/CDP/UDP => dATP/dGTP/dCTP/dUTP (module M00053, complete in this genome)]
1) ADP <=> dADP. dADP + Thioredoxin disulfide + H2O <=> Thioredoxin + ADP (R02017, EC 1.17.4.1). Catalysed by ribonucleoside-diphosphate reductase alpha chain: H9L23_16790; ribonucleoside-diphosphate reductase beta chain: H9L23_16795.
2) dADP <=> dATP. ATP + dADP <=> ADP + dATP (R01137, EC 2.7.4.6). Catalysed by nucleoside-diphosphate kinase: H9L23_25765.
3) New starting compound: GDP <=> dGDP. dGDP + Thioredoxin disulfide + H2O <=> GDP + Thioredoxin (R02019, EC 1.17.4.1). Catalysed by ribonucleoside-diphosphate reductase alpha chain: H9L23_16790; ribonucleoside-diphosphate reductase beta chain: H9L23_16795.
4) dGDP <=> dGTP. ATP + dGDP <=> ADP + dGTP (R01857, EC 2.7.4.6). Catalysed by nucleoside-diphosphate kinase: H9L23_25765.
5) New starting compound: CDP <=> dCDP. dCDP + Thioredoxin disulfide + H2O <=> Thioredoxin + CDP (R02024, EC 1.17.4.1). Catalysed by ribonucleoside-diphosphate reductase alpha chain: H9L23_16790; ribonucleoside-diphosphate reductase beta chain: H9L23_16795.
6) dCDP <=> dCTP. ATP + dCDP <=> ADP + dCTP (R02326, EC 2.7.4.6). Catalysed by nucleoside-diphosphate kinase: H9L23_25765.
7) New starting compound: UDP <=> dUDP. dUDP + Thioredoxin disulfide + H2O <=> Thioredoxin + UDP (R02018, EC 1.17.4.1). Catalysed by ribonucleoside-diphosphate reductase alpha chain: H9L23_16790; ribonucleoside-diphosphate reductase beta chain: H9L23_16795.
8) dUDP <=> dUTP. ATP + dUDP <=> ADP + dUTP (R02331, EC 2.7.4.6). Catalysed by nucleoside-diphosphate kinase: H9L23_25765.

[Gluconeogenesis, oxaloacetate => fructose-6P (module M00003, complete in this genome)]
1) Oxaloacetate <=> Phosphoenolpyruvate. ATP + Oxaloacetate <=> ADP + Phosphoenolpyruvate + CO2 (R00341, EC 4.1.1.49). Catalysed by phosphoenolpyruvate carboxykinase (ATP): pckA (H9L23_24545).
2) Phosphoenolpyruvate <=> 2-Phospho-D-glycerate. Reaction R00658 (eno), as in step 9 of module M00001.
3) 2-Phospho-D-glycerate <=> 3-Phospho-D-glycerate. Reaction R01518 (gpmA, H9L23_15645), as in step 8 of module M00001.
4) 3-Phospho-D-glycerate <=> 3-Phospho-D-glyceroyl phosphate. Reaction R01512 (H9L23_02800), as in step 7 of module M00001.
5) 3-Phospho-D-glyceroyl phosphate <=> D-Glyceraldehyde 3-phosphate. Reaction R01061 (gap), as in step 6 of module M00001.
6) D-Glyceraldehyde 3-phosphate <=> Glycerone phosphate. Reaction R01015 (H9L23_13005), as in step 5 of module M00001.
7) Glycerone phosphate + D-Glyceraldehyde 3-phosphate <=> D-Fructose 1,6-bisphosphate. Reaction R01068 (fbaA), as in step 4 of module M00001.
8) D-Fructose 1,6-bisphosphate <=> D-Fructose 6-phosphate. D-Fructose 1,6-bisphosphate + H2O <=> D-Fructose 6-phosphate + Orthophosphate (R00762, EC 3.1.3.11). Catalysed by fructose-1,6-bisphosphatase I: fbp (H9L23_06195).

[Tryptophan biosynthesis, chorismate => tryptophan (module M00023, complete in this genome)]
1) Chorismate <=> Anthranilate. Chorismate + Ammonia <=> Anthranilate + Pyruvate + H2O (R00985, EC 4.1.3.27). Catalysed by anthranilate synthase component I: H9L23_23865; anthranilate synthase component II: H9L23_23870. Alternatively: Chorismate + L-Glutamine <=> Anthranilate + Pyruvate + L-Glutamate (R00986, EC 4.1.3.27). Catalysed by anthranilate synthase component I: H9L23_23865; anthranilate synthase component II: H9L23_23870.
2) Anthranilate <=> N-(5-Phospho-D-ribosyl)anthranilate. N-(5-Phospho-D-ribosyl)anthranilate + Diphosphate <=> Anthranilate + 5-Phospho-alpha-D-ribose 1-diphosphate (R01073, EC 2.4.2.18). Catalysed by anthranilate phosphoribosyltransferase: trpD (H9L23_05940).
3) N-(5-Phospho-D-ribosyl)anthranilate <=> 1-(2-Carboxyphenylamino)-1-deoxy-D-ribulose 5-phosphate (R03509, EC 5.3.1.24). Catalysed by phosphoribosylanthranilate isomerase: H9L23_05945.
4) 1-(2-Carboxyphenylamino)-1-deoxy-D-ribulose 5-phosphate <=> Indoleglycerol phosphate. 1-(2-Carboxyphenylamino)-1-deoxy-D-ribulose 5-phosphate <=> Indoleglycerol phosphate + CO2 + H2O (R03508, EC 4.1.1.48). Catalysed by indole-3-glycerol phosphate synthase: trpC (H9L23_23875).
5) Indoleglycerol phosphate <=> L-Tryptophan. L-Serine + Indoleglycerol phosphate <=> L-Tryptophan + D-Glyceraldehyde 3-phosphate + H2O (R02722, EC 4.2.1.20). Catalysed by tryptophan synthase alpha chain: H9L23_05955; tryptophan synthase beta chain: trpB (H9L23_05950).

[Threonine biosynthesis, aspartate => homoserine => threonine (module M00018, complete in this genome)]
1) L-Aspartate <=> 4-Phospho-L-aspartate. ATP + L-Aspartate <=> ADP + 4-Phospho-L-aspartate (R00480, EC 2.7.2.4). Catalysed by aspartate kinase: H9L23_07290, H9L23_09030; bifunctional aspartokinase / homoserine dehydrogenase 1: thrA (H9L23_24540).
2) 4-Phospho-L-aspartate <=> L-Aspartate 4-semialdehyde. L-Aspartate 4-semialdehyde + Orthophosphate + NADP+ <=> 4-Phospho-L-aspartate + NADPH + H+ (R02291, EC 1.2.1.11). Catalysed by aspartate-semialdehyde dehydrogenase: H9L23_16685.
3) L-Aspartate 4-semialdehyde <=> L-Homoserine. L-Homoserine + NAD+ <=> L-Aspartate 4-semialdehyde + NADH + H+ (R01773, EC 1.1.1.3). Catalysed by homoserine dehydrogenase: H9L23_09155; bifunctional aspartokinase / homoserine dehydrogenase 1: thrA. Alternatively: L-Homoserine + NADP+ <=> L-Aspartate 4-semialdehyde + NADPH + H+ (R01775, EC 1.1.1.3). Catalysed by homoserine dehydrogenase: H9L23_09155; bifunctional aspartokinase / homoserine dehydrogenase 1: thrA.
4) L-Homoserine <=> O-Phospho-L-homoserine. ATP + L-Homoserine <=> ADP + O-Phospho-L-homoserine (R01771, EC 2.7.1.39). Catalysed by homoserine kinase: H9L23_24530.
5) O-Phospho-L-homoserine <=> L-Threonine. O-Phospho-L-homoserine + H2O <=> L-Threonine + Orthophosphate (R01466, EC 4.2.3.1). Catalysed by threonine synthase: thrC (H9L23_24525).

[Lycopene biosynthesis, geranylgeranyl-PP => lycopene (module M00097, complete in this genome)]
1) Geranylgeranyl diphosphate <=> Prephytoene diphosphate. 2 Geranylgeranyl diphosphate <=> Diphosphate + Prephytoene diphosphate (R02065, EC 2.5.1.32). Catalysed by 15-cis-phytoene synthase: H9L23_07950, H9L23_08815.
2) Prephytoene diphosphate <=> 15-cis-Phytoene. Prephytoene diphosphate <=> Diphosphate + 15-cis-Phytoene (R04218, EC 2.5.1.32). Catalysed by 15-cis-phytoene synthase: H9L23_07950, H9L23_08815.
3) 15-cis-Phytoene <=> 15,9'-dicis-Phytofluene. Reaction R09653. No gene is listed for this step.
4) 15,9'-dicis-Phytofluene <=> 9,15,9'-tricis-zeta-Carotene. Reaction R09654. No gene is listed for this step.
5) 9,15,9'-tricis-zeta-Carotene <=> 9,9'-dicis-zeta-Carotene. Reaction R09655. No gene is listed for this step.
6) 9,9'-dicis-zeta-Carotene <=> 7,9,9'-tricis-Neurosporene. Reaction R09656. No gene is listed for this step.
7) 7,9,9'-tricis-Neurosporene <=> 7,9,7',9'-tetracis-Lycopene. Reaction R09658. No gene is listed for this step.
8) 7,9,7',9'-tetracis-Lycopene <=> Lycopene. Reaction R07512. No gene is listed for this step.
9) From the product of step 2: 15-cis-Phytoene <=> all-trans-Phytofluene. 15-cis-Phytoene + Acceptor <=> all-trans-Phytofluene + Reduced acceptor (R09692, EC 1.3.99.28, 1.3.99.29, 1.3.99.31). Catalysed by phytoene desaturase: crtI (H9L23_25260).
10) all-trans-Phytofluene <=> all-trans-zeta-Carotene. all-trans-Phytofluene + Acceptor <=> all-trans-zeta-Carotene + Reduced acceptor (R04787, EC 1.3.99.28, 1.3.99.29, 1.3.99.31). Catalysed by phytoene desaturase: crtI.
11) all-trans-zeta-Carotene <=> all-trans-Neurosporene. all-trans-zeta-Carotene + Reduced acceptor + Oxygen <=> all-trans-Neurosporene + 2 H2O + Acceptor (R04798, EC 1.3.99.26, 1.3.99.28, 1.3.99.31). Catalysed by phytoene desaturase: crtI.
12) all-trans-Neurosporene <=> Lycopene. all-trans-Neurosporene + Reduced acceptor + Oxygen <=> Lycopene + Acceptor + 2 H2O (R04800, EC 1.3.99.26, 1.3.99.31). Catalysed by phytoene desaturase: crtI.

[Menaquinone biosynthesis, futalosine pathway (module M00930, complete in this genome)]
1) Chorismate <=> 3-[(1-Carboxyvinyl)oxy]benzoate. Chorismate <=> 3-[(1-Carboxyvinyl)oxy]benzoate + H2O (R10666, EC 4.2.1.151). Catalysed by chorismate dehydratase: H9L23_09195.
2) 3-[(1-Carboxyvinyl)oxy]benzoate <=> 6-Amino-6-deoxyfutalosine. S-Adenosyl-L-methionine + 3-[(1-Carboxyvinyl)oxy]benzoate + H2O <=> 6-Amino-6-deoxyfutalosine + L-Methionine + HCO3- (R10667, EC 2.5.1.120). Catalysed by aminodeoxyfutalosine synthase: mqnE (H9L23_09185).
3) 6-Amino-6-deoxyfutalosine <=> Futalosine. 6-Amino-6-deoxyfutalosine + H2O <=> Futalosine + Ammonia (R10695, EC 3.5.4.40). Catalysed by aminodeoxyfutalosine deaminase: H9L23_20285.
4) Futalosine <=> Dehypoxanthine futalosine. Futalosine + H2O <=> Dehypoxanthine futalosine + Hypoxanthine (R08587, EC 3.2.2.26). Catalysed by futalosine hydrolase: mqnB (H9L23_22875).
5) Dehypoxanthine futalosine <=> Cyclic dehypoxanthine futalosine. Dehypoxanthine futalosine + S-Adenosyl-L-methionine <=> Cyclic dehypoxanthine futalosine + 5'-Deoxyadenosine + L-Methionine (R08588, EC 1.21.98.1). Catalysed by cyclic dehypoxanthinyl futalosine synthase: H9L23_12940.
6) Cyclic dehypoxanthine futalosine <=> 1,4-Dihydroxy-6-naphthoate. Cyclic dehypoxanthine futalosine <=> 1,4-Dihydroxy-6-naphthoate + Glycerone (R08589, EC 4.1.99.29). Catalysed by 5,8-dihydroxy-2-naphthoate synthase: H9L23_22870.

[Guanine ribonucleotide biosynthesis, IMP => GDP,GTP (module M00050, complete in this genome)]
1) IMP <=> Xanthosine 5'-phosphate. IMP + NAD+ + H2O <=> Xanthosine 5'-phosphate + NADH + H+ (R01130, EC 1.1.1.205). Catalysed by IMP dehydrogenase: guaB (H9L23_12910).
2) Xanthosine 5'-phosphate <=> GMP. ATP + Xanthosine 5'-phosphate + Ammonia <=> AMP + Diphosphate + GMP (R01230, EC 6.3.5.2). Catalysed by GMP synthase (glutamine-hydrolysing): guaA (H9L23_16205). Alternatively: ATP + Xanthosine 5'-phosphate + L-Glutamine + H2O <=> AMP + Diphosphate + GMP + L-Glutamate (R01231, EC 6.3.5.2). Catalysed by GMP synthase (glutamine-hydrolysing): guaA.
3) GMP <=> GDP. ATP + GMP <=> ADP + GDP (R00332, EC 2.7.4.8). Catalysed by guanylate kinase: gmk (H9L23_19965).
4) GDP <=> GTP. ATP + GDP <=> ADP + GTP (R00330, EC 2.7.4.6). Catalysed by nucleoside-diphosphate kinase: H9L23_25765.

[Pyrimidine ribonucleotide biosynthesis, UMP => UDP/UTP,CDP/CTP (module M00052, complete in this genome)]
1) UMP <=> UDP. ATP + UMP <=> ADP + UDP (R00158, EC 2.7.4.22). Catalysed by uridylate kinase: H9L23_20145.
2) UDP <=> UTP. ATP + UDP <=> ADP + UTP (R00156, EC 2.7.4.6). Catalysed by nucleoside-diphosphate kinase: H9L23_25765.
3) UTP <=> CTP. ATP + UTP + Ammonia <=> ADP + Orthophosphate + CTP (R00571, EC 6.3.4.2). Catalysed by CTP synthase: H9L23_08535. Alternatively: ATP + UTP + L-Glutamine + H2O <=> ADP + Orthophosphate + CTP + L-Glutamate (R00573, EC 6.3.4.2). Catalysed by CTP synthase: H9L23_08535.
4) CTP <=> CDP. ATP + CDP <=> ADP + CTP (R00570, EC 2.7.4.6). Catalysed by nucleoside-diphosphate kinase: H9L23_25765.

[NAD biosynthesis, aspartate => quinolinate => NAD (module M00115, complete in this genome)]
1) L-Aspartate <=> Iminoaspartate. L-Aspartate + Oxygen <=> Iminoaspartate + Hydrogen peroxide (R00481, EC 1.4.3.16). Catalysed by L-aspartate oxidase: nadB (H9L23_22175).
2) Iminoaspartate <=> Quinolinate. Quinolinate + 2 H2O + Orthophosphate <=> Iminoaspartate + Glycerone phosphate (R04292, EC 2.5.1.72). Catalysed by quinolinate synthase: nadA (H9L23_22170).
3) Quinolinate <=> Nicotinate D-ribonucleotide. Nicotinate D-ribonucleotide + Diphosphate + CO2 <=> Quinolinate + 5-Phospho-alpha-D-ribose 1-diphosphate (R03348, EC 2.4.2.19). Catalysed by nicotinate-nucleotide pyrophosphorylase (carboxylating): nadC (H9L23_15635).
4) Nicotinate D-ribonucleotide <=> Deamino-NAD+. ATP + Nicotinate D-ribonucleotide <=> Diphosphate + Deamino-NAD+ (R03005, EC 2.7.7.1, 2.7.7.18). Catalysed by nicotinate-nucleotide adenylyltransferase: H9L23_19975; HTH-type transcriptional regulator, transcriptional repressor of NAD biosynthesis genes: H9L23_20075.
5) Deamino-NAD+ <=> NAD+. ATP + Deamino-NAD+ + L-Glutamine + H2O <=> AMP + Diphosphate + NAD+ + L-Glutamate (R00257, EC 6.3.5.1). Catalysed by NAD+ synthase (glutamine-hydrolysing): H9L23_25030.

[Coenzyme A biosynthesis, pantothenate => CoA (module M00120, complete in this genome)]
1) Pantothenate <=> D-4'-Phosphopantothenate. ATP + Pantothenate <=> ADP + D-4'-Phosphopantothenate (R03018, EC 2.7.1.33). Catalysed by type III pantothenate kinase: H9L23_20605.
2) D-4'-Phosphopantothenate <=> (R)-4'-Phosphopantothenoyl-L-cysteine. CTP + D-4'-Phosphopantothenate + L-Cysteine <=> CMP + Diphosphate + (R)-4'-Phosphopantothenoyl-L-cysteine (R04231, EC 6.3.2.5). Catalysed by phosphopantothenoylcysteine decarboxylase / phosphopantothenate---cysteine ligase: coaBC (H9L23_15935).
3) (R)-4'-Phosphopantothenoyl-L-cysteine <=> Pantetheine 4'-phosphate. (R)-4'-Phosphopantothenoyl-L-cysteine <=> Pantetheine 4'-phosphate + CO2 (R03269, EC 4.1.1.36). Catalysed by phosphopantothenoylcysteine decarboxylase / phosphopantothenate---cysteine ligase: coaBC.
4) Pantetheine 4'-phosphate <=> Dephospho-CoA. ATP + Pantetheine 4'-phosphate <=> Diphosphate + Dephospho-CoA (R03035, EC 2.7.7.3). Catalysed by pantetheine-phosphate adenylyltransferase: coaD (H9L23_13915).
5) Dephospho-CoA <=> CoA. ATP + Dephospho-CoA <=> ADP + CoA (R00130, EC 2.7.1.24). Catalysed by dephospho-CoA kinase: H9L23_14435.

[Biotin biosynthesis, pimeloyl-ACP/CoA => biotin (module M00123, complete in this genome)]
1) Pimeloyl-[acyl-carrier protein] <=> 8-Amino-7-oxononanoate. Pimeloyl-[acyl-carrier protein] + L-Alanine <=> 8-Amino-7-oxononanoate + Acyl-carrier protein + CO2 (R10124, EC 2.3.1.47). Catalysed by 8-amino-7-oxononanoate synthase: H9L23_08915, H9L23_13415, H9L23_22510.
2) New starting compound: Pimeloyl-CoA <=> 8-Amino-7-oxononanoate. Pimeloyl-CoA + L-Alanine <=> 8-Amino-7-oxononanoate + CoA + CO2 (R03210, EC 2.3.1.47). Catalysed by 8-amino-7-oxononanoate synthase: H9L23_08915, H9L23_13415, H9L23_22510.
3) 8-Amino-7-oxononanoate <=> 7,8-Diaminononanoate. S-Adenosyl-L-methionine + 8-Amino-7-oxononanoate <=> S-Adenosyl-4-methylthio-2-oxobutanoate + 7,8-Diaminononanoate (R03231, EC 2.6.1.62). Catalysed by adenosylmethionine---8-amino-7-oxononanoate aminotransferase: bioA (H9L23_08755).
4) 7,8-Diaminononanoate <=> Dethiobiotin. ATP + 7,8-Diaminononanoate + CO2 <=> ADP + Orthophosphate + Dethiobiotin (R03182, EC 6.3.3.3). Catalysed by dethiobiotin synthetase: bioD (H9L23_08910).
5) Dethiobiotin <=> Biotin. Dethiobiotin + Sulfur donor + 2 S-Adenosyl-L-methionine + 2 e- + 2 H+ <=> Biotin + 2 L-Methionine + 2 5'-Deoxyadenosine (R01078, EC 2.8.1.6). Catalysed by biotin synthase: bioB (H9L23_09755).

[Galacturonate degradation, bacteria, galacturonate => pyruvate + glyceraldehyde-3P (module M00631, complete in this genome)]
1) D-Galacturonate <=> D-Tagaturonate (R01983, EC 5.3.1.12). Catalysed by glucuronate isomerase: uxaC (H9L23_21225).
2) D-Tagaturonate <=> D-Altronate. D-Altronate + NAD+ <=> D-Tagaturonate + NADH + H+ (R02555, EC 1.1.1.58). Catalysed by tagaturonate reductase: H9L23_21235.
3) D-Altronate <=> 2-Dehydro-3-deoxy-D-gluconate. D-Altronate <=> 2-Dehydro-3-deoxy-D-gluconate + H2O (R01540, EC 4.2.1.7). Catalysed by altronate hydrolase: H9L23_05580, H9L23_21230.
4) 2-Dehydro-3-deoxy-D-gluconate <=> 2-Dehydro-3-deoxy-6-phospho-D-gluconate. ATP + 2-Dehydro-3-deoxy-D-gluconate <=> ADP + 2-Dehydro-3-deoxy-6-phospho-D-gluconate (R01541, EC 2.7.1.45). Catalysed by 2-dehydro-3-deoxygluconokinase: H9L23_21220.
5) 2-Dehydro-3-deoxy-6-phospho-D-gluconate <=> Pyruvate + D-Glyceraldehyde 3-phosphate. 2-Dehydro-3-deoxy-6-phospho-D-gluconate <=> D-Glyceraldehyde 3-phosphate + Pyruvate (R05605, EC 4.1.2.14). Catalysed by 2-dehydro-3-deoxyphosphogluconate aldolase / (4S)-4-hydroxy-2-oxoglutarate aldolase: H9L23_21215.

[GDP-D-Rha4N biosynthesis, Fru-6P => GDP-D-Rha4N (module M01006, complete in this genome)]
1) D-Fructose 6-phosphate <=> D-Mannose 6-phosphate. D-Mannose 6-phosphate <=> D-Fructose 6-phosphate (R00772, EC 5.3.1.8). Catalysed by mannose-6-phosphate isomerase: H9L23_01490.
2) D-Mannose 6-phosphate <=> D-Mannose 1-phosphate (R01818, EC 5.4.2.8). Catalysed by phosphomannomutase: glmM (H9L23_14395).
3) D-Mannose 1-phosphate <=> GDP-mannose. GTP + D-Mannose 1-phosphate <=> Diphosphate + GDP-mannose (R00885, EC 2.7.7.13). Catalysed by mannose-1-phosphate guanylyltransferase: H9L23_09980, H9L23_20425.
4) GDP-mannose <=> GDP-4-dehydro-6-deoxy-D-mannose. GDP-mannose <=> GDP-4-dehydro-6-deoxy-D-mannose + H2O (R00888, EC 4.2.1.47). Catalysed by GDPmannose 4,6-dehydratase: gmd (H9L23_20500).
5) GDP-4-dehydro-6-deoxy-D-mannose <=> GDP-4-amino-4,6-dideoxy-alpha-D-mannose. GDP-4-amino-4,6-dideoxy-alpha-D-mannose + 2-Oxoglutarate <=> GDP-4-dehydro-6-deoxy-D-mannose + L-Glutamate (R10460, EC 2.6.1.102). Catalysed by perosamine synthetase: H9L23_02680.

[Adenine ribonucleotide biosynthesis, IMP => ADP,ATP (module M00049, complete in this genome)]
1) IMP <=> N6-(1,2-Dicarboxyethyl)-AMP. GTP + IMP + L-Aspartate <=> GDP + Orthophosphate + N6-(1,2-Dicarboxyethyl)-AMP (R01135, EC 6.3.4.4). Catalysed by adenylosuccinate synthase: H9L23_15605.
2) N6-(1,2-Dicarboxyethyl)-AMP <=> AMP. N6-(1,2-Dicarboxyethyl)-AMP <=> Fumarate + AMP (R01083, EC 4.3.2.2). Catalysed by adenylosuccinate lyase: purB.
3) AMP <=> ADP. ATP + AMP <=> 2 ADP (R00127, EC 2.7.4.3). Catalysed by adenylate kinase: H9L23_17010.
4) ADP <=> ATP. ATP + NDP <=> ADP + Nucleoside triphosphate (R00331, EC 2.7.4.6). Catalysed by nucleoside-diphosphate kinase: H9L23_25765.

[CMP-KDO biosynthesis, ribulose-5P => CMP-KDO (module M00063, complete in this genome)]
1) D-Ribulose 5-phosphate <=> D-Arabinose 5-phosphate. D-Arabinose 5-phosphate <=> D-Ribulose 5-phosphate (R01530, EC 5.3.1.13). Catalysed by arabinose-5-phosphate isomerase: H9L23_09985.
2) D-Arabinose 5-phosphate <=> 3-Deoxy-D-manno-octulosonate 8-phosphate. 3-Deoxy-D-manno-octulosonate 8-phosphate + Orthophosphate <=> Phosphoenolpyruvate + D-Arabinose 5-phosphate + H2O (R03254, EC 2.5.1.55). Catalysed by 2-dehydro-3-deoxyphosphooctonate aldolase (KDO 8-P synthase): kdsA (H9L23_09995).
3) 3-Deoxy-D-manno-octulosonate 8-phosphate <=> 3-Deoxy-D-manno-octulosonate. 3-Deoxy-D-manno-octulosonate 8-phosphate + H2O <=> 3-Deoxy-D-manno-octulosonate + Orthophosphate (R03350, EC 3.1.3.45). Catalysed by 3-deoxy-D-manno-octulosonate 8-phosphate phosphatase (KDO 8-P phosphatase): H9L23_04390.
4) 3-Deoxy-D-manno-octulosonate <=> CMP-3-deoxy-D-manno-octulosonate. CTP + 3-Deoxy-D-manno-octulosonate <=> Diphosphate + CMP-3-deoxy-D-manno-octulosonate (R03351, EC 2.7.7.38). Catalysed by 3-deoxy-manno-octulosonate cytidylyltransferase (CMP-KDO synthetase): kdsB (H9L23_08570).

[Formaldehyde assimilation, ribulose monophosphate pathway (module M00345, complete in this genome)]
1) D-Ribulose 5-phosphate + Formaldehyde <=> D-arabino-Hex-3-ulose 6-phosphate (R05338, EC 4.1.2.43). Catalysed by 3-hexulose-6-phosphate synthase: H9L23_01690.
2) D-arabino-Hex-3-ulose 6-phosphate <=> D-Fructose 6-phosphate (R05339, EC 5.3.1.27). Catalysed by 6-phospho-3-hexuloisomerase: hxlB (H9L23_01685).
3) D-Fructose 6-phosphate <=> D-Fructose 1,6-bisphosphate. Reaction R00756 (pfkA), as in step 3 of module M00001.
4) D-Fructose 1,6-bisphosphate <=> D-Glyceraldehyde 3-phosphate. Reaction R01068 (fbaA), as in step 4 of module M00001.

[Assimilatory sulfate reduction, sulfate => H2S (module M00176, complete in this genome)]
1) Sulfate <=> Adenylyl sulfate. ATP + Sulfate <=> Diphosphate + Adenylyl sulfate (R00529, EC 2.7.7.4). Catalysed by sulfate adenylyltransferase subunit 1: H9L23_05055; sulfate adenylyltransferase subunit 2: cysD (H9L23_05050).
2) Adenylyl sulfate <=> 3'-Phosphoadenylyl sulfate. ATP + Adenylyl sulfate <=> ADP + 3'-Phosphoadenylyl sulfate (R00509, EC 2.7.1.25). Catalysed by adenylylsulfate kinase: cysC (H9L23_07765), cysC (H9L23_18385).
3) 3'-Phosphoadenylyl sulfate <=> Sulfite. Thioredoxin + 3'-Phosphoadenylyl sulfate <=> Thioredoxin disulfide + Sulfite + Adenosine 3',5'-bisphosphate (R02021, EC 1.8.4.8). Catalysed by phosphoadenosine phosphosulfate reductase: H9L23_05045.
4) Sulfite <=> Hydrogen sulfide. Hydrogen sulfide + 6 Oxidized ferredoxin + 3 H2O <=> Sulfite + 6 Reduced ferredoxin + 6 H+ (R00859, EC 1.8.7.1). Catalysed by sulfite reductase (ferredoxin): H9L23_05030.

[Glycine cleavage system (module M00621, complete in this genome)]
1) Glycine + Lipoylprotein <=> [Protein]-S8-aminomethyldihydrolipoyllysine + CO2 (R03425, EC 1.4.4.2). Catalysed by glycine cleavage system P protein (glycine dehydrogenase): gcvP (H9L23_26140).
2) [Protein]-S8-aminomethyldihydrolipoyllysine + Tetrahydrofolate <=> Dihydrolipoylprotein + 5,10-Methylenetetrahydrofolate + Ammonia (R04125, EC 2.1.2.10). Catalysed by glycine cleavage system T protein (aminomethyltransferase): gcvT (H9L23_24995).
3) Dihydrolipoylprotein <=> Lipoylprotein. Dihydrolipoylprotein + NAD+ <=> Lipoylprotein + NADH + H+ (R03815, EC 1.8.1.4). Catalysed by dihydrolipoyl dehydrogenase: lpdA.
4) From the substrate of step 2: Glycine + Tetrahydrofolate <=> Ammonia + 5,10-Methylenetetrahydrofolate. Glycine + Tetrahydrofolate + NAD+ <=> 5,10-Methylenetetrahydrofolate + Ammonia + CO2 + NADH + H+ (R01221, EC 1.4.1.27). Catalysed by glycine cleavage system P protein (glycine dehydrogenase): gcvP; dihydrolipoyl dehydrogenase: lpdA; glycine cleavage system T protein (aminomethyltransferase): gcvT; glycine cleavage system H protein: gcvH (H9L23_20200).

[Galactose degradation, Leloir pathway, galactose => alpha-D-glucose-1P (module M00632, complete in this genome)]
1) D-Galactose <=> alpha-D-Galactose (R10619, EC 5.1.3.3). Catalysed by aldose 1-epimerase: H9L23_08255, H9L23_09670, H9L23_10090.
2) alpha-D-Galactose <=> alpha-D-Galactose 1-phosphate. ATP + alpha-D-Galactose <=> ADP + alpha-D-Galactose 1-phosphate (R01092, EC 2.7.1.6). Catalysed by galactokinase: H9L23_07155, H9L23_09665.
3) alpha-D-Galactose 1-phosphate + UDP-glucose <=> UDP-alpha-D-galactose + D-Glucose 1-phosphate. UDP-glucose + alpha-D-Galactose 1-phosphate <=> D-Glucose 1-phosphate + UDP-alpha-D-galactose (R00955, EC 2.7.7.12). Catalysed by UDPglucose--hexose-1-phosphate uridylyltransferase: H9L23_07150.
4) UDP-alpha-D-galactose <=> UDP-glucose. UDP-glucose <=> UDP-alpha-D-galactose (R00291, EC 5.1.3.2). Catalysed by UDP-glucose 4-epimerase: galE (H9L23_00015).

[Leucine biosynthesis, 2-oxoisovalerate => 2-oxoisocaproate (module M00432, complete in this genome)]
1) 3-Methyl-2-oxobutanoic acid + Acetyl-CoA <=> alpha-Isopropylmalate. alpha-Isopropylmalate + CoA <=> Acetyl-CoA + 3-Methyl-2-oxobutanoic acid + H2O (R01213, EC 2.3.3.13). Catalysed by 2-isopropylmalate synthase: H9L23_17145.
2) alpha-Isopropylmalate => (2R,3S)-3-Isopropylmalate. alpha-Isopropylmalate <=> 2-Isopropylmaleate + H2O (R03968, EC 4.2.1.33). Catalysed by 3-isopropylmalate/(R)-2-methylmalate dehydratase large subunit: leuC (H9L23_17120); 3-isopropylmalate/(R)-2-methylmalate dehydratase small subunit: leuD (H9L23_17130). Then: (2R,3S)-3-Isopropylmalate <=> 2-Isopropylmaleate + H2O (R04001, EC 4.2.1.33). Catalysed by 3-isopropylmalate/(R)-2-methylmalate dehydratase large subunit: leuC; 3-isopropylmalate/(R)-2-methylmalate dehydratase small subunit: leuD.
3) (2R,3S)-3-Isopropylmalate <=> 4-Methyl-2-oxopentanoate. (2R,3S)-3-Isopropylmalate + NAD+ <=> (2S)-2-Isopropyl-3-oxosuccinate + NADH + H+ (R04426, EC 1.1.1.85). Catalysed by 3-isopropylmalate dehydrogenase: leuB (H9L23_17140). Then: 4-Methyl-2-oxopentanoate + CO2 <=> (2S)-2-Isopropyl-3-oxosuccinate (R01652). Non-enzymatic.

[Fatty acid biosynthesis, initiation (module M00082, complete in this genome)]
1) Acetyl-CoA <=> Malonyl-CoA. ATP + Acetyl-CoA + HCO3- <=> ADP + Orthophosphate + Malonyl-CoA (R00742, EC 6.4.1.2). Catalysed by acetyl-CoA carboxylase, biotin carboxylase subunit: accC (H9L23_03135), accC (H9L23_19610); acetyl-CoA carboxylase carboxyl transferase subunit alpha: H9L23_25700; acetyl-CoA carboxylase carboxyl transferase subunit beta: H9L23_14340; acetyl-CoA carboxylase biotin carboxyl carrier protein: accB (H9L23_19605).
2) Malonyl-CoA <=> Malonyl-[acyl-carrier protein]. Malonyl-CoA + Acyl-carrier protein <=> CoA + Malonyl-[acyl-carrier protein] (R01626, EC 2.3.1.39). Catalysed by [acyl-carrier-protein] S-malonyltransferase: fabD (H9L23_22890).
3) From the substrate of step 1: Acetyl-CoA <=> Acetyl-[acyl-carrier protein]. Reaction R01624. No gene is listed for this step.
4) Acetyl-[acyl-carrier protein] + Malonyl-[acyl-carrier protein] <=> Acetoacetyl-[acp]. Reaction R04355 (fabF), as in step 1 of module M00083.
  Alternative to steps 3-4: Acetyl-CoA + Malonyl-[acyl-carrier protein] <=> Acetoacetyl-[acp]. Acetyl-CoA + Malonyl-[acyl-carrier protein] <=> Acetoacetyl-[acp] + CoA + CO2 (R10707, EC 2.3.1.180). Catalysed by 3-oxoacyl-[acyl-carrier-protein] synthase III: H9L23_19550, H9L23_19600, H9L23_22040.

[dTDP-L-Rha biosynthesis, Glc-1P => dTDP-L-Rha (module M00793, complete in this genome)]
1) D-Glucose 1-phosphate <=> dTDP-glucose. dTTP + D-Glucose 1-phosphate <=> Diphosphate + dTDP-glucose (R02328, EC 2.7.7.24). Catalysed by glucose-1-phosphate thymidylyltransferase: rfbA (H9L23_20525).
2) dTDP-glucose <=> dTDP-4-oxo-6-deoxy-D-glucose. dTDP-glucose <=> dTDP-4-oxo-6-deoxy-D-glucose + H2O (R06513, EC 4.2.1.46). Catalysed by dTDP-glucose 4,6-dehydratase: H9L23_00010, rfbB (H9L23_20540).
3) dTDP-4-oxo-6-deoxy-D-glucose <=> dTDP-4-dehydro-beta-L-rhamnose (R06514, EC 5.1.3.13). Catalysed by dTDP-4-dehydrorhamnose 3,5-epimerase: H9L23_20475, rfbC (H9L23_20535).
4) dTDP-4-dehydro-beta-L-rhamnose <=> dTDP-L-rhamnose. dTDP-L-rhamnose + NADP+ <=> dTDP-4-dehydro-beta-L-rhamnose + NADPH + H+ (R02777, EC 1.1.1.133). Catalysed by dTDP-4-dehydrorhamnose reductase: H9L23_17045, rfbD (H9L23_20530).

[Lipoic acid biosynthesis, plants and bacteria, octanoyl-ACP => dihydrolipoyl-E2/H (module M00881, complete in this genome)]
1) Octanoyl-[acp] <=> [Lipoyl-carrier protein E2]-N6-octanoyl-L-lysine. Octanoyl-[acp] + Lipoyl-carrier protein E2 <=> [Lipoyl-carrier protein E2]-N6-octanoyl-L-lysine + Acyl-carrier protein (R12427, EC 2.3.1.181). Catalysed by lipoyl(octanoyl) transferase: lipB (H9L23_23575).
2) [Lipoyl-carrier protein E2]-N6-octanoyl-L-lysine <=> Enzyme N6-(dihydrolipoyl)lysine. [Lipoyl-carrier protein E2]-N6-octanoyl-L-lysine + [Fe-S] cluster scaffold protein carrying a [4Fe-4S]2+ cluster + 2 S-Adenosyl-L-methionine + 2 Reduced [2Fe-2S] ferredoxin + 8 H+ <=> Enzyme N6-(dihydrolipoyl)lysine + [Fe-S] cluster scaffold protein + 2 Hydrogen sulfide + 4 Fe2+ + 2 L-Methionine + 2 5'-Deoxyadenosine + 2 Oxidized [2Fe-2S] ferredoxin (R12423, EC 2.8.1.8). Catalysed by lipoyl synthase: lipA (H9L23_25865).
3) From the substrate of step 1: Octanoyl-[acp] <=> [Glycine cleavage system H]-N6-octanoyl-L-lysine. Octanoyl-[acp] + Glycine cleavage system H <=> [Glycine cleavage system H]-N6-octanoyl-L-lysine + Acyl-carrier protein (R12428, EC 2.3.1.181). Catalysed by lipoyl(octanoyl) transferase: lipB.
4) [Glycine cleavage system H]-N6-octanoyl-L-lysine <=> Dihydrolipoylprotein. [Glycine cleavage system H]-N6-octanoyl-L-lysine + [Fe-S] cluster scaffold protein carrying a [4Fe-4S]2+ cluster + 2 S-Adenosyl-L-methionine + 2 Reduced [2Fe-2S] ferredoxin + 8 H+ <=> Dihydrolipoylprotein + [Fe-S] cluster scaffold protein + 2 Hydrogen sulfide + 4 Fe2+ + 2 L-Methionine + 2 5'-Deoxyadenosine + 2 Oxidized [2Fe-2S] ferredoxin (R12424, EC 2.8.1.8). Catalysed by lipoyl synthase: lipA.

[Guanine ribonucleotide degradation, GMP => Urate (module M00959, complete in this genome)]
1) GMP <=> Guanosine. GMP + H2O <=> Guanosine + Orthophosphate (R01227, EC 3.1.3.5). Catalysed by 5'-nucleotidase: H9L23_03085; 5'-nucleotidase: H9L23_11810; 5'/3'-nucleotidase: surE (H9L23_17600).
2) Guanosine <=> Guanine. Guanosine + Orthophosphate <=> Guanine + alpha-D-Ribose 1-phosphate (R02147, EC 2.4.2.1). Catalysed by purine-nucleoside phosphorylase: H9L23_17815; purine/pyrimidine-nucleoside phosphorylase: H9L23_12925.
3) Guanine <=> Xanthine. Guanine + H2O <=> Xanthine + Ammonia (R01676, EC 3.5.4.3). Catalysed by guanine deaminase: H9L23_03925.
4) Xanthine <=> Urate. Xanthine + NAD+ + H2O <=> Urate + NADH + H+ (R02103, EC 1.17.1.4). Catalysed by xanthine dehydrogenase YagR molybdenum-binding subunit: H9L23_11420, H9L23_12470; xanthine dehydrogenase YagS FAD-binding subunit: H9L23_11425, H9L23_12465; xanthine dehydrogenase YagT iron-sulfur-binding subunit: H9L23_11430, H9L23_12460.

[UDP-GalNAcA biosynthesis, UDP-GlcNAc => UDP-GalNAcA (module M01036, complete in this genome)]
1) UDP-N-acetyl-alpha-D-glucosamine <=> UDP-N-acetyl-2-amino-2-deoxy-D-glucuronate. UDP-N-acetyl-alpha-D-glucosamine + 2 NAD+ + H2O <=> UDP-N-acetyl-2-amino-2-deoxy-D-glucuronate + 2 NADH + 2 H+ (R00421, EC 1.1.1.136). Catalysed by UDP-N-acetyl-D-glucosamine/UDP-N-acetyl-D-galactosamine dehydrogenase: H9L23_09440, H9L23_20520.
2) UDP-N-acetyl-2-amino-2-deoxy-D-glucuronate <=> UDP-N-acetyl-D-galactosaminuronic acid (R08706, EC 5.1.3.45). Catalysed by UDP-N-acetylglucosamine/UDP-N-acetyl-alpha-D-glucosaminouronate 4-epimerase: H9L23_09445.
3) From the substrate of step 1: UDP-N-acetyl-alpha-D-glucosamine <=> UDP-N-acetyl-D-galactosamine (R00418, EC 5.1.3.7). Catalysed by UDP-N-acetylglucosamine/UDP-N-acetyl-alpha-D-glucosaminouronate 4-epimerase: H9L23_09445.
4) UDP-N-acetyl-D-galactosamine <=> UDP-N-acetyl-D-galactosaminuronic acid. UDP-N-acetyl-D-galactosamine + 2 NAD+ + H2O <=> UDP-N-acetyl-D-galactosaminuronic acid + 2 NADH + 2 H+ (R06894, EC 1.1.1.-). Catalysed by UDP-N-acetyl-D-glucosamine/UDP-N-acetyl-D-galactosamine dehydrogenase: H9L23_09440, H9L23_20520.
